# Cardiolipin Biosynthesis CL(8:0/10:0/i-18:0/a-21:0) (SMP0306769)

Organism: Mus musculus
Category: Metabolite Pathway / Metabolic

## Description
Cardiolipin (CL) is an important component of the inner mitochondrial membrane where it constitutes about 20% of the total lipid composition. It is essential for the optimal function of numerous enzymes that are involved in mitochondrial energy metabolism (Wikipedia). Cardiolipin biosynthesis occurs mainly in the mitochondria, but there also exists an alternative synthesis route for CDP-diacylglycerol that takes place in the endoplasmic reticulum. This second route may supplement this pathway. All membrane-localized enzymes are coloured dark green in the image. First, dihydroxyacetone phosphate (or glycerone phosphate) from glycolysis is used by the cytosolic enzyme glycerol-3-phosphate dehydrogenase [NAD(+)] to synthesize sn-glycerol 3-phosphate. Second, the mitochondrial outer membrane enzyme glycerol-3-phosphate acyltransferase esterifies an acyl-group to the sn-1 position of sn-glycerol 3-phosphate to form 1-acyl-sn-glycerol 3-phosphate (lysophosphatidic acid or LPA). Third, the enzyme 1-acyl-sn-glycerol-3-phosphate acyltransferase converts LPA into phosphatidic acid (PA or 1,2-diacyl-sn-glycerol 3-phosphate) by esterifying an acyl-group to the sn-2 position of the glycerol backbone. PA is then transferred to the inner mitochondrial membrane to continue cardiolipin synthesis. Fourth, magnesium-dependent phosphatidate cytidylyltransferase catalyzes the conversion of PA into CDP-diacylglycerol. Fifth, CDP-diacylglycerol--glycerol-3-phosphate 3-phosphatidyltransferase synthesizes phosphatidylglycerophosphate (PGP). Sixth, phosphatidylglycerophosphatase and protein-tyrosine phosphatase dephosphorylates PGP to form phosphatidylglycerol (PG). Last, cardiolipin synthase catalyzes the synthesis of cardiolipin by transferring a phosphatidyl group from a second CDP-diacylglycerol to PG. It requires a divalent metal cation cofactor.

## References
PMID 3027100, PMID 3755721, PMID 3015943, PMID 1721057, PMID 16682971, PMID 16141072